EMBL GEMs Corynebacterium argentoratense DSM 44202: Murein Recycling
Organism: Corynebacterium argentoratense DSM 44202
3 reactions and 1 gene.
The model file names no subsystems; reactions are grouped by the subsystem or pathway that their identifiers have in BiGG, VMH, KEGG or MetaCyc, so a group may be only a fragment of its pathway.

- D-Alanyl-D-alanine + H2O => 2 D-Alanine in the cytosol. D-alanine-D-alanine dipeptidase (EC 3.4.13.22), encoded by CARG_RS07635.
- Two linked disacharide tetrapeptide murein units (uncrosslinked, middle of chain) => 2 N-Acetyl-D-glucosamine(anhydrous)N-Acetylmuramyl-tetrapeptide in the periplasm. Murein lytic transglycosylase (murein4p4p) (periplasm), no gene assigned.
- N-Acetyl-D-glucosamine(anhydrous)N-Acetylmuramyl-tetrapeptide + H2O => L-alanine-D-glutamate-meso-2,6-diaminoheptanedioate-D-alanine + N-Acetyl-D-glucosamine(anhydrous)N-Acetylmuramic acid in the periplasm. N-Acetyl-D-glucosamine(anhydrous)N-Acetylmuramyl-tetrapeptide amidase (periplasm), no gene assigned.